Biosynthesis of vancomycin group antibiotics in Neisseria lactamica (strain 020-06)
Subsystem of Path2Models BMID000000141558, a genome-scale metabolic model of Neisseria lactamica (strain 020-06). It holds 1 reaction and 2 genes.
The model assigns no subsystems; reactions are grouped by the KEGG pathway of their KEGG reaction, so a group may be only a fragment of its pathway. Arrows are two-way because the pipeline did not curate directions.

1. dTDPglucose 4,6-hydro-lyase, EC 4.2.1.46
   H2O + dTDP-4-dehydro-6-deoxy-alpha-D-glucose <-> dTDP-alpha-D-glucose  (intracellular)
   Genes: NLA_0340 or MetaCyc_GJ91_38_MONOMER

Genes: NLA_0340, MetaCyc_GJ91_38_MONOMER